One subsystem of iAI558 (Fxe/biomodels), a genome-scale metabolic model of an organism or community that the file does not name: 38 reactions and 88 genes.

- 2 H+ + 2 Superoxide anion -> Hydrogenperoxide + dioxygen in the cytoplasm. superoxide dismutase (EC 1.15.1.1), encoded by Moth_1916.
- Reduced thioredoxin + Hydrogenperoxide -> 2 H2O + Oxidized thioredoxin in the cytoplasm. hydrogen peroxide reductase (thioredoxin) (EC 1.11.1.15, 1.11.1.16), encoded by (Moth_1673) or (Moth_0927).
- Nicotinamideadeninedinucleotidephosphate-reduced + H+ + Oxidized thioredoxin <-> Nicotinamideadeninedinucleotidephosphate + Reduced thioredoxin in the cytoplasm. Thioredoxin reductase (NADPH) (EC 1.8.1.9), encoded by Moth_2420.
- Nicotinamideadeninedinucleotidephosphate + L-Glycerol-1-phosphate <-> Nicotinamideadeninedinucleotidephosphate-reduced + H+ + dihydroxy-acetone-phosphate in the cytoplasm. sn-Glycerol-3-phosphate:NADP+ 2-oxidoreductase (EC 1.1.1.94), encoded by Moth_1320.
- dihydroxy-acetone-phosphate -> Orthophosphoric-acid + H+ + 2-Oxopropanal in the cytoplasm. Glycerone-phosphate phospho-lyase (EC 4.2.3.3), encoded by Moth_1275.
- 16 H2O + 16 Adenosine-5'-triphosphate + 8 Reduced-ferredoxin + Nitrogen <-> 16 Orthophosphoric-acid + 6 H+ + 16 Adenosine-5'-diphosphate + 2 Ammonium + 8 Oxidized-ferredoxin + Hydrogen in the cytoplasm. Nitrogenase (EC 1.18.6.1), encoded by Moth_0551.
- Adenosine-5'-triphosphate + Deoxyguanosine-monophosphate <-> Adenosine-5'-diphosphate + 2'-Deoxyguanosine-5'-diphosphate in the cytoplasm. ATP:(d)GMP phosphotransferase (EC 2.7.4.8), encoded by Moth_2099.
- Adenosine-5'-triphosphate + Guanylic-acid <-> Guanosine-diphosphate + Adenosine-5'-diphosphate in the cytoplasm. guanylate kinase (GMP:ATP) (EC 2.7.4.8), encoded by Moth_2099.
- Orthophosphoric-acid [cytoplasm] + Adenosine-5'-diphosphate [cytoplasm] + 4 H+ [extracellular] <-> H2O [cytoplasm] + Adenosine-5'-triphosphate [cytoplasm] + 3 H+ [cytoplasm]. ATP synthase (four protons for one ATP) (EC 3.6.3.14), encoded by Moth_2377 and Moth_2378 and Moth_2379 and Moth_2380 and Moth_2381 and Moth_2382 and Moth_2383 and Moth_2384 and Moth_2386.
- H2O + Adenosine-5'-triphosphate -> Orthophosphoric-acid + H+ + Adenosine-5'-diphosphate in the cytoplasm. ATP maintenance requirement (EC 3.6.1.3), no gene assigned.
- Adenosine-5'-diphosphate + acetyl-phosphate <-> Adenosine-5'-triphosphate + Acetate in the cytoplasm. Acetate kinase (EC 2.7.2.1), encoded by Moth_0940.
- Adenosine-5'-triphosphate + 5-6-7-8-Tetrahydrofolate + Formate -> 10-Formyltetrahydrofolate + Orthophosphoric-acid + Adenosine-5'-diphosphate in the cytoplasm. Formate-tetrahydrofolate ligase (EC 6.3.4.3), encoded by Moth_0109.
- 10-Formyltetrahydrofolate + H+ -> H2O + 5-10-Methenyltetrahydrofolate in the cytoplasm. 5,10-Methenyltetrahydrofolate cyclohydrolase (EC 3.5.4.9), encoded by Moth_1516.
- Nicotinamideadeninedinucleotidephosphate-reduced + 5-10-Methenyltetrahydrofolate -> 5-10-Methylenetetrahydrofolate + Nicotinamideadeninedinucleotidephosphate in the cytoplasm. 5,10-Methylenetetrahydrofolate dehydrogenase (NADP+) (EC 1.5.1.5), encoded by Moth_1516.
- Nicotinamideadeninedinucleotidephosphate + Hydrogen -> Nicotinamideadeninedinucleotidephosphate-reduced + 2 H+ in the cytoplasm. NADP reducing hydrogenase (HytABCDEF), encoded by Moth_1883 and Moth_1884 and Moth_1885 and Moth_1886 and Moth_1887 and Moth_1888.
- 3 Nicotinamideadeninedinucleotidephosphate-reduced + 5 H+ + Nitrite -> 2 H2O + 3 Nicotinamideadeninedinucleotidephosphate + Ammonium in the cytoplasm. ammonium-hydroxide:NAD(P)+ oxidoreductase (EC 1.7.1.4), encoded by (Moth_0506) or (Moth_1290 and Moth_1291) or (Moth_0724).
- 2 Nicotinamideadeninedinucleotidephosphate-reduced + Nicotinamideadeninedinucleotide + Oxidized-ferredoxin <-> 2 Nicotinamideadeninedinucleotidephosphate + H+ + Nicotinamideadeninedinucleotide-reduced + Reduced-ferredoxin in the cytoplasm. Electron bifurcating Ferredoxin:NADP oxidoreductase (NfnAB), encoded by Moth_1517 and Moth_1518.
- 3 H+ [cytoplasm] + 2 Reduced-ferredoxin [cytoplasm] <-> H+ [extracellular] + 2 Oxidized-ferredoxin [cytoplasm] + Hydrogen [cytoplasm]. ferredoxin hydrogenase (EC 1.12.7.2), encoded by Moth_0450 and Moth_0451 and Moth_0452 and Moth_2184 and Moth_2185 and Moth_2186 and Moth_2187 and Moth_2188 and Moth_2189 and Moth_2190 and Moth_2191 and Moth_2192 and Moth_2193.
- Nicotinamideadeninedinucleotide + 2 Oxidized-ferredoxin + 2 Hydrogen <-> 3 H+ + Nicotinamideadeninedinucleotide-reduced + 2 Reduced-ferredoxin in the cytoplasm. Electron bifurcating Ferredoxin:NAD hydrogenase (HydABC), encoded by Moth_1717 and Moth_1718 and Moth_1719.
- 5 H+ + 3 Nicotinamideadeninedinucleotide-reduced + Nitrite -> 2 H2O + 3 Nicotinamideadeninedinucleotide + Ammonium in the cytoplasm. ammonium-hydroxide:NADP+ oxidoreductase (EC 1.7.1.4), encoded by (Moth_1290 and Moth_1291) or (Moth_1909 and Moth_0506) or (Moth_0724).
- Nicotinamideadeninedinucleotide + Sorbitol <-> H+ + Nicotinamideadeninedinucleotide-reduced + D-Fructose in the cytoplasm. D-Glucitol:NAD+ 2-oxidoreductase (EC 1.1.1.14), encoded by Moth_0475.
- Nicotinamideadeninedinucleotide + L-Glycerol-1-phosphate <-> H+ + Nicotinamideadeninedinucleotide-reduced + dihydroxy-acetone-phosphate in the cytoplasm. glycerol-3-phosphate dehydrogenase (NAD) (EC 1.1.1.94), encoded by Moth_1320.
- Nicotinamideadeninedinucleotidephosphate-reduced + Carbon-dioxide -> Nicotinamideadeninedinucleotidephosphate + Formate in the cytoplasm. Formate dehydrogenase (NADP+) (EC 1.2.1.43), encoded by Moth_2312 and Moth_2313 and Moth_2314.
- Adenosine-5'-triphosphate + fructose-1-phosphate <-> Adenosine-5'-diphosphate + D-Fructose1-6-bisphosphate in the cytoplasm. Fructokinase (EC 2.7.1.56), encoded by (Moth_0012) or (Moth_0615).
- Adenosine-5'-triphosphate + Pyroracemic-acid + Bicarbonate <-> Orthophosphoric-acid + H+ + Adenosine-5'-diphosphate + keto-Oxaloacetate in the cytoplasm. Pyruvate carboxylase (EC 6.4.1.1), encoded by Moth_1524 and Moth_1525.
- Acetyl-coenzyme A + Orthophosphoric-acid <-> CoenzymeA + acetyl-phosphate in the cytoplasm. Phosphotransacetylase (EC 2.3.1.8), encoded by Moth_0864 and Moth_1181.
- Guanylic-acid + Deoxyadenosine-triphosphate <-> Guanosine-diphosphate + 2'-Deoxyadenosine-5'-diphosphate in the cytoplasm. guanylate kinase (GMP:dATP) (EC 2.7.4.8), encoded by Moth_2099.
- H2O + s-adenosyl-homocysteine <-> L-2-Amino-4-mercaptobutyric-acid + Adenosine in the cytoplasm. S-Adenosyl-L-homocysteine hydrolase (EC 3.3.1.1), encoded by Moth_0706.
- H+ + gamma-Carboxymuconolactone -> Carbon-dioxide + 3-oxoadipate-enol-lactone in the cytoplasm. 4-Carboxymuconolactone carboxy-lyase (EC 4.1.1.44), encoded by Moth_1895.
- D-mannose-6-phosphate <-> D-Mannose1-phosphate in the cytoplasm. D-Mannose 6-phosphate 1,6-phosphomutase (EC 5.4.2.8), encoded by Moth_1925.
- H2O + Pyrophosphate -> 2 Orthophosphoric-acid + 2 H+ in the cytoplasm. Pyrophosphate phosphohydrolase (EC 3.6.1.1), encoded by Moth_2414.
- D-ribose-1-phosphate <-> ribose-5-phosphate in the cytoplasm. D-Ribose 1,5-phosphomutase (EC 5.4.2.2), encoded by Moth_1500.
- H+ + Methanol + 5-6-7-8-Tetrahydrofolate -> H2O + 5-Methyltetrahydrofolate in the cytoplasm. Methanol methyltransferase, encoded by (Moth_0385 and Moth_0386 and Moth_0387) or (Moth_1197) or (Moth_1206 and Moth_1207 and Moth_1208 and Moth_1209 and Moth_1213) or (Moth_1311 and Moth_1314 and Moth_1316 and Moth_1317 and Moth_1318) or (Moth_1447) or (Moth_2100 and Moth_2102 and Moth_2114 and Moth_2115 and Moth_2116 and Moth_2346).
- Menaquinol-8 + Dimethyl sulfoxide <-> H2O + Menaquinone-8 + Methyl-thioether in the cytoplasm. Dimethyl sulfoxide reductase (Menaquinol 8), encoded by Moth_1388 and Moth_1389.
- 2-Demethylmenaquinol-8 + Dimethyl sulfoxide <-> H2O + 2-Demethylmenaquinone-8 + Methyl-thioether in the cytoplasm. Dimethyl sulfoxide reductase (Demethylmenaquinol 8), encoded by Moth_1388 and Moth_1389.
- H+ + 2-Demethylmenaquinol-8 + Trimethylamine N-oxide <-> H2O + 2-Demethylmenaquinone-8 + N,N-Dimethylmethanamine in the cytoplasm. Trimethylamine N-oxide reductase (demethylmenaquinol 8), encoded by Moth_1388 and Moth_1389.
- H+ + Menaquinol-8 + Trimethylamine N-oxide <-> H2O + Menaquinone-8 + N,N-Dimethylmethanamine in the cytoplasm. Trimethylamine N-oxide reductase (menaquinol 8), encoded by Moth_1388 and Moth_1389.
- 2 H+ [cytoplasm] + Menaquinol-8 [cytoplasm] + Nitrate [cytoplasm] <-> H2O [cytoplasm] + Menaquinone-8 [cytoplasm] + 2 H+ [extracellular] + Nitrite [cytoplasm]. Nitrate reductase (Menaquinol-8), encoded by (Moth_0506) or (Moth_1908 and Moth_1909).

Genes: Moth_1916, Moth_0706, Moth_1895, Moth_2099, Moth_1320, Moth_1275, Moth_0551, Moth_1290, Moth_1291, Moth_1909, Moth_0506, Moth_0724, Moth_1925, Moth_2414, Moth_1500, Moth_0475, Moth_1673, Moth_0927, Moth_2420, Moth_2377, Moth_2378, Moth_2379, Moth_2380, Moth_2381, Moth_2382, Moth_2383, Moth_2384, Moth_2386, Moth_2312, Moth_2313, Moth_2314, Moth_0109, Moth_1516, Moth_0450, Moth_0451, Moth_0452, Moth_2184, Moth_2185, Moth_2186, Moth_2187, Moth_2188, Moth_2189, Moth_2190, Moth_2191, Moth_2192, Moth_2193, Moth_0385, Moth_0386, Moth_0387, Moth_1197, Moth_1206, Moth_1207, Moth_1208, Moth_1209, Moth_1213, Moth_1311, Moth_1314, Moth_1316, Moth_1317, Moth_1318, Moth_1447, Moth_2100, Moth_2102, Moth_2114, Moth_2115, Moth_2116, Moth_2346, Moth_0864, Moth_1181, Moth_0940, Moth_1883, Moth_1884, Moth_1885, Moth_1886, Moth_1887, Moth_1888, Moth_1717, Moth_1718, Moth_1719, Moth_1517, Moth_1518, Moth_0012, Moth_0615, Moth_1524, Moth_1525, Moth_1388, Moth_1389, Moth_1908

Subsystem: Energy Metabolism